thiazole component of thiamine diphosphate biosynthesis I in an organism or community that the file does not name
Subsystem of C_beijerinckii_791 (DriesClose/Validation-PaRMMoSaHN), a genome-scale metabolic model of an organism or community that the file does not name. It holds 5 reactions and 10 genes.

1. 1-Deoxy-D-xylulose-5-phosphate pyruvate-lyase (carboxylating) (rxn03909_c0), EC 2.2.1.7, 4.1.3.37
   H+ + Pyruvate + Glyceraldehyde3-phosphate → CO2 + 1-deoxy-D-xylulose5-phosphate  (cytosol)
   Genes: HFBJIN_08795
   KEGG R05636; MetaNetX MNXR97831

2. thiazole synthase (rxn27289_c0), EC 2.8.1.10
   1-deoxy-D-xylulose5-phosphate + C-terminal Gly-NH-CH(2)-C(O)SH residue + Iminoglycine → 2 H2O + (2R,5Z)-4-methyl-5-[2-(phosphonatooxy)ethylidene]-2,5-dihydro-1,3-thiazole-2-carboxylate + C-terminal Gly-Gly residue  (cytosol)
   Genes: HFBJIN_08230

3. 2-iminoacetate synthase (rxn90017_c0), EC 4.1.99.19
   NADPH + S-Adenosyl-L-methionine + L-Tyrosine → H+ + NADP + L-Methionine + p-Cresol + 5'-Deoxyadenosine + Iminoglycine  (cytosol)
   Genes: HFBJIN_08235 or HFBJIN_22645

4. RXN-9787 (rxn25837_c0), EC 2.8.1.7
   L-Cysteine + a [ThiI sulfur-carrier protein]-L-cysteine → L-Alanine + a ThiI persulfide  (cytosol)
   Genes: HFBJIN_03190 or HFBJIN_06210 or HFBJIN_07315 or HFBJIN_09560 or HFBJIN_13565 or HFBJIN_26370

5. RXN-9788 (rxn25838_c0), EC 2.8.1.7
   2 Reducedferredoxin + a ThiI persulfide + Adenylated-ThiS-Proteins → AMP + 2 Oxidizedferredoxin + a [ThiI sulfur-carrier protein]-L-cysteine + C-terminal Gly-NH-CH(2)-C(O)SH residue  (cytosol)
   Genes: HFBJIN_03190 or HFBJIN_06210 or HFBJIN_07315 or HFBJIN_09560 or HFBJIN_13565 or HFBJIN_26370

Genes: HFBJIN_08795, HFBJIN_03190, HFBJIN_06210, HFBJIN_07315, HFBJIN_09560, HFBJIN_13565, HFBJIN_26370, HFBJIN_08230, HFBJIN_08235, HFBJIN_22645